A KEGG organism pathway
Organism: Enoplosus armatus (old wife) (Eukaryotes > Animals > Fishes > other Teleostei)
The steps and any description are KEGG's general ones. This genome's genes are matched to them by orthology.
Only part of this genome's gene assignments is listed here.

Reactions
  epsilon-Caprolactone => 6-Hydroxyhexanoic acid. epsilon-Caprolactone + H2O <=> 6-Hydroxyhexanoic acid (R03751, EC 3.1.1.17). Catalysed by gluconolactonase: rgn (139306718).
  6-Hydroxyhexanoic acid => Adipate semialdehyde. 6-Hydroxyhexanoic acid + NADP+ <=> Adipate semialdehyde + NADPH + H+ (R05231, EC 1.1.1.2). Catalysed by alcohol dehydrogenase (NADP+): akr1a1a (139283986), akr1a1b (139287284).

This pathway is Degradation of aromatic compounds - Enoplosus armatus (old wife).
KEGG pathway earm01220
Class: Pathway map
